Path2Models BMID000000142056: Terpenoid backbone biosynthesis
Organism: Desulfovibrio piezophilus (strain DSM 21447 / JCM 15486 / C1TLV30)
16 reactions and 10 genes.
The model assigns no subsystems; reactions are grouped by the KEGG pathway of their KEGG reaction, so a group may be only a fragment of its pathway. Arrows are two-way because the pipeline did not curate directions.

- H(+) + pyruvate + D-glyceraldehyde 3-phosphate ⇌ CO(2) + 1-deoxy-D-xylulose 5-phosphate(2-) in the intracellular. 1-Deoxy-D-xylulose-5-phosphate pyruvate-lyase (carboxylating) (EC 2.2.1.7), encoded by BN4_11491. KEGG R05636.
- H(+) + NADPH + 1-deoxy-D-xylulose 5-phosphate(2-) ⇌ 2-C-methyl-D-erythritol 4-phosphate(2-) + NADP(+) in the intracellular. 1-Deoxy-D-xylulose-5-phosphate isomeroreductase (EC 1.1.1.267), encoded by BN4_10004. KEGG R05688.
- H(+) + diphosphate(3-) + 4-CDP-2-C-methyl-D-erythritol(2-) ⇌ H(+) + 2-C-methyl-D-erythritol 4-phosphate(2-) + CTP(3-) in the intracellular. CTP: 2-C-Methyl-D-erythritol 4-phosphate cytidylyltransferase (EC 2.7.7.60), encoded by BN4_11828. KEGG R05633.
- Dimethylallyl diphosphate + H2O + NADP(+) ⇌ H(+) + NADPH + 1-hydroxy-2-methyl-2-(E)-butenyl 4-diphosphate in the intracellular. dimethyallyl diphosphate:NADP+ oxidoreductase (EC 1.17.1.2), encoded by BN4_11473. KEGG R07219.
- H(+) + 2-C-methyl-D-erythritol 2,4-cyclic diphosphate(2-) + 2 reduced ferredoxin ⇌ 2 oxidized ferredoxin + H2O + 1-hydroxy-2-methyl-2-(E)-butenyl 4-diphosphate in the intracellular. (E)-4-hydroxy-3-methylbut-2-en-1-yl-diphosphate:oxidized ferredoxin oxidoreductase (hydrating) (EC 1.17.7.1), encoded by BN4_11482. KEGG R08689.
- Dimethylallyl diphosphate + H2O + NAD(+) ⇌ H(+) + NADH(2-) + 1-hydroxy-2-methyl-2-(E)-butenyl 4-diphosphate in the intracellular. R08210 (EC 1.17.1.2), encoded by BN4_11473. KEGG R08210.
- H2O + NADP(+) + Isopentenyl diphosphate ⇌ H(+) + NADPH + 1-hydroxy-2-methyl-2-(E)-butenyl 4-diphosphate in the intracellular. isopentenyl-diphosphate:NAD(P)+ oxidoreductase (EC 1.17.1.2), encoded by BN4_11473. KEGG R05884.
- H2O + NAD(+) + Isopentenyl diphosphate ⇌ H(+) + NADH(2-) + 1-hydroxy-2-methyl-2-(E)-butenyl 4-diphosphate in the intracellular. isopentenyl-diphosphate:NAD+ oxidoreductase (EC 1.17.1.2), encoded by BN4_11473. KEGG R08209.
- H(+) + 4-CDP-2-C-methyl-D-erythritol 2-phosphate + ADP ⇌ 4-CDP-2-C-methyl-D-erythritol(2-) + ATP in the intracellular. ATP:4-(Cytidine 5'-diphospho)-2-C-methyl-D-erythritol 2-phosphotransferase (EC 2.7.1.148), encoded by BN4_11076. KEGG R05634.
- 4-CDP-2-C-methyl-D-erythritol 2-phosphate ⇌ 2-C-methyl-D-erythritol 2,4-cyclic diphosphate(2-) + CMP in the intracellular. 2-Phospho-4-(cytidine 5'-diphospho)-2-C-methyl-D-erythritol CMP-lyase (cyclizing) (EC 4.6.1.12), encoded by BN4_11828. KEGG R05637.
- Dimethylallyl diphosphate + Isopentenyl diphosphate ⇌ Geranyl diphosphate + diphosphate(3-) in the intracellular. GPPSYN-RXN (EC 2.5.1.1, 2.5.1.10, 2.5.1.29), encoded by BN4_11490. KEGG R01658.
- Geranyl diphosphate + Isopentenyl diphosphate ⇌ diphosphate(3-) + Farnesyl diphosphate in the intracellular. Geranyl-diphosphate:isopentenyl-diphosphate geranyltrans-transferase (EC 2.5.1.1, 2.5.1.10, 2.5.1.29), encoded by BN4_11490. KEGG R02003.
- Farnesyl diphosphate + 8 Isopentenyl diphosphate ⇌ 8 diphosphate(3-) + Undecaprenyl diphosphate in the intracellular. (2E,6E)-farnesyl-diphosphate:isopentenyl-diphosphate cistransferase (adding 8 isopentenyl units) (EC 2.5.1.31), encoded by BN4_10006. KEGG R06447.
- Farnesyl diphosphate + Isopentenyl diphosphate ⇌ diphosphate(3-) + Geranylgeranyl diphosphate in the intracellular. trans,trans-Farnesyl-diphosphate:isopentenyl-diphosphate farnesyltranstransferase (EC 2.5.1.29), encoded by BN4_11490. KEGG R02061.
- Farnesyl diphosphate + 5 Isopentenyl diphosphate ⇌ 5 diphosphate(3-) + all-trans-Octaprenyl diphosphate in the intracellular. (2E,6E)-farnesyl-diphosphate:isopentenyl-diphosphate farnesyltranstransferase (adding 5 isopentenyl units) (EC 2.5.1.90), encoded by BN4_11671. KEGG R09248.
- H2O + S-Farnesyl protein ⇌ a peptide + Protein C-terminal S-farnesyl-L-cysteine in the intracellular. CAAX protease (EC 3.4.22.-, 3.4.24.84), encoded by BN4_11016. KEGG R09845.

Genes: BN4_11491, BN4_10004, BN4_11828, BN4_11076, BN4_11482, BN4_11473, BN4_11490, BN4_10006, BN4_11671, BN4_11016